Path2Models BMID000000141903: Taurine and hypotaurine metabolism
Organism: Caldicellulosiruptor lactoaceticus 6A
3 reactions and 6 genes.
The model assigns no subsystems; reactions are grouped by the KEGG pathway of their KEGG reaction, so a group may be only a fragment of its pathway. Arrows are two-way because the pipeline did not curate directions.

- CoA + acetyl phosphate(2-) ⇌ acetyl-CoA(4-) + phosphate in the intracellular. acetyl-CoA:phosphate acetyltransferase (EC 2.3.1.8), encoded by Calla_0868 or MetaCyc_GHP3_881_MONOMER.
- acetyl phosphate(2-) + ADP ⇌ acetate + ATP in the intracellular. ATP:acetate phosphotransferase (EC 2.7.2.1, 2.7.2.15), encoded by Calla_0867 or MetaCyc_GHP3_880_MONOMER.
- H2O + NAD(+) + L-glutamate ⇌ H(+) + NADH(2-) + NH4(+) + 2-oxoglutarate in the intracellular. L-glutamate:NAD+ oxidoreductase (deaminating) (EC 1.4.1.2, 1.4.1.3, 1.4.1.4), encoded by Calla_0540 or Calla_1754.

Genes: Calla_0868, MetaCyc_GHP3_881_MONOMER, Calla_0867, MetaCyc_GHP3_880_MONOMER, Calla_0540, Calla_1754